Biosynthesis of siderophore group nonribosomal peptides in Staphylococcus aureus subsp. aureus (strain ED133)
Subsystem of Path2Models BMID000000142502, a genome-scale metabolic model of Staphylococcus aureus subsp. aureus (strain ED133). It holds 1 reaction and 1 gene.
The model assigns no subsystems; reactions are grouped by the KEGG pathway of their KEGG reaction, so a group may be only a fragment of its pathway. Arrows are two-way because the pipeline did not curate directions.

1. chorismate hydroxymutase, EC 5.4.4.2, 5.4.99.6
   chorismate(2-) <=> isochorismate(2-)  (intracellular)
   Genes: SAOV_0988